Nucleotide Salvage Pathway in Corynebacterium aurimucosum ATCC 700975
Subsystem of EMBL GEMs Corynebacterium aurimucosum ATCC 700975, a genome-scale metabolic model of Corynebacterium aurimucosum ATCC 700975. It holds 69 reactions and 40 genes.
The model file names no subsystems; reactions are grouped by the subsystem or pathway that their identifiers have in BiGG, VMH, KEGG or MetaCyc, so a group may be only a fragment of its pathway.

1. Adenosine deaminase, EC 3.5.4.4
   Adenosine + H+ + H2O -> Inosine + Ammonium  (cytosol)
   Genes: WP_029158945.1

2. Inosine hydrolase, EC 3.2.2.8
   H2O + Inosine -> Hypoxanthine + D-Ribose  (cytosol)
   Genes: CAURI_RS07965 [WP_010190319_1]

3. Hypoxanthine phosphoribosyltransferase (Hypoxanthine), EC 2.4.2.8
   Hypoxanthine + 5-Phospho-alpha-D-ribose 1-diphosphate -> IMP + Diphosphate  (cytosol)
   Genes: CAURI_RS00510 [WP_010188260_1] or hpt [WP_010188817_1]

4. Adenylate kinase, EC 2.7.4.3
   AMP + ATP <-> 2 ADP  (cytosol)
   Genes: CAURI_RS02360 [WP_010189557_1]

5. Adentylate kinase (GTP), EC 2.7.4.4
   AMP + GTP <-> ADP + GDP  (cytosol)
   Genes: CAURI_RS02360 [WP_010189557_1]

6. Adenylate cyclase, EC 4.6.1.1
   ATP -> CAMP + Diphosphate  (cytosol)
   Genes: CAURI_RS01335 [WP_029158971_1]

7. 3',5'-cyclic-nucleotide phosphodiesterase, EC 3.1.4.53
   CAMP + H2O -> AMP + H+  (cytosol)

8. ADPribose diphosphatase, EC 3.6.1.13
   ADPribose + H2O -> AMP + 2 H+ + Alpha-D-Ribose 5-phosphate  (cytosol)
   Genes: CAURI_RS06925 [WP_010186486_1] or CAURI_RS06060 [WP_010186853_1] or CAURI_RS05345 [WP_012714984_1] or CAURI_RS11950 [WP_012715327_1]

9. AMP nucleosidase, EC 3.2.2.4
   AMP + H2O -> Adenine + Alpha-D-Ribose 5-phosphate  (cytosol)
   Genes: amn [WP_010188258_1]

10. Adenine phosphoribosyltransferase, EC 2.4.2.8
   Adenine + 5-Phospho-alpha-D-ribose 1-diphosphate -> AMP + Diphosphate  (cytosol)
   Genes: CAURI_RS07380 [WP_010190169_1]

11. Ap4A synthetase, EC 2.7.7
   2 ATP + H+ -> P1,P4-Bis(5'-adenosyl) tetraphosphate + Diphosphate  (cytosol)
   Genes: lysS [WP_010188841_1]

12. Ap4A hydrolase, EC 3.6.1.41
   P1,P4-Bis(5'-adenosyl) tetraphosphate + H2O -> 2 ADP + 2 H+  (cytosol)

13. ATP amine hydrolysis (spontaneous), EC 3.5.4.18
   ATP + H+ + H2O -> ITP + Ammonium  (cytosol)
   Genes: none (spontaneous)

14. Adentylate kinase (ITP)
   AMP + ITP <-> ADP + IDP  (cytosol)
   Genes: CAURI_RS02360 [WP_010189557_1]

15. Nucleoside-triphosphatase (ITP), EC 3.6.1.5
   H2O + ITP -> H+ + IDP + Phosphate  (cytosol)
   Genes: rsgA [WP_012714900_1]

16. Nucleoside triphosphate pyrophosphorylase (itp), EC 3.6.1.8
   H2O + ITP -> H+ + IMP + Diphosphate  (cytosol)
   Genes: rdgB [WP_010191249_1] or CAURI_RS04800 [WP_012714962_1]

17. Cytosine deaminase, EC 3.5.4.1
   Cytosine + H+ + H2O -> Ammonium + Uracil  (cytosol)
   Genes: CAURI_RS00930 [WP_010188404_1]

18. Uracil phosphoribosyltransferase, EC 2.4.2.9
   5-Phospho-alpha-D-ribose 1-diphosphate + Uracil -> Diphosphate + UMP  (cytosol)
   Genes: pyrR [WP_010186814_1] or upp [WP_010189385_1] or upp [WP_012468095_1]

19. UMP kinase, EC 2.7.4.4
   ATP + UMP <-> ADP + UDP  (cytosol)
   Genes: cmk [WP_010186501_1] or pyrH [WP_010190380_1] or panC [WP_010190901_1]

20. Cytidine deaminase, EC 3.5.4.5
   Cytidine + H+ + H2O -> Ammonium + Uridine  (cytosol)
   Genes: CAURI_RS09825 [WP_010190908_1]

21. Uridine kinase  ATPUridine, EC 2.7.1.48
   ATP + Uridine -> ADP + H+ + UMP  (cytosol)
   Genes: upp [WP_012468095_1]

22. Uridine kinase (GTP:Uridine), EC 2.7.1.48
   GTP + Uridine -> GDP + H+ + UMP  (cytosol)
   Genes: upp [WP_012468095_1]

23. ATP:cytidine 5'-phosphotransferase, EC 2.7.1.48
   ATP + Cytidine -> ADP + CMP + H+  (cytosol)
   Genes: upp [WP_012468095_1]

24. Cytidine kinase (GTP), EC 2.7.1.48
   Cytidine + GTP -> CMP + GDP + H+  (cytosol)
   Genes: upp [WP_012468095_1]

25. Cytidylate kinase (CMP), EC 2.7.4.25
   ATP + CMP <-> ADP + CDP  (cytosol)
   Genes: cmk [WP_010186501_1] or panC [WP_010190901_1]

26. Nucleoside-diphosphate kinase (ATP:CDP), EC 2.7.4.6
   ATP + CDP <-> ADP + CTP  (cytosol)
   Genes: ndk [WP_010190892_1]

27. Nucleoside-triphosphatase (CTP), EC 3.6.1.5
   CTP + H2O -> CDP + H+ + Phosphate  (cytosol)
   Genes: rsgA [WP_012714900_1]

28. Ribonucleoside-diphosphate reductase (CDP), EC 1.17.4.1
   CDP + Reduced thioredoxin -> DCDP + H2O + Oxidized thioredoxin  (cytosol)
   Genes: trxA [WP_010188062_1] or (nrdF [WP_010191273_1] and nrdE [WP_012715276_1])

29. Cytidylate kinase (dCMP), EC 2.7.4.25
   ATP + DCMP <-> ADP + DCDP  (cytosol)
   Genes: cmk [WP_010186501_1]

30. Nucleoside-diphosphate kinase (ATP:dCDP), EC 2.7.4.6
   ATP + DCDP <-> ADP + DCTP  (cytosol)
   Genes: ndk [WP_010190892_1]

31. DCTP deaminase, EC 3.5.4.13
   DCTP + H+ + H2O -> DUTP + Ammonium  (cytosol)
   Genes: dcd [WP_010188619_1]

32. DUTP diphosphatase, EC 3.6.1.23
   DUTP + H2O -> DUMP + H+ + Diphosphate  (cytosol)
   Genes: dut [WP_010190213_1] or dut [WP_010190977_1] or dut [WP_010191098_1] or CAURI_RS04800 [WP_012714962_1]

33. Thymidylate synthase, EC 2.1.1.45
   DUMP + 5,10-Methylenetetrahydrofolate -> 7,8-Dihydrofolate + DTMP  (cytosol)
   Genes: CAURI_RS04195 [WP_010187679_1] or thyX [WP_010190306_1]

34. DTMP kinase, EC 2.7.4.9
   ATP + DTMP <-> ADP + DTDP  (cytosol)
   Genes: CAURI_RS03570 [WP_010189194_1]

35. Nucleoside-diphosphate kinase (ATP:dTDP), EC 2.7.4.6
   ATP + DTDP <-> ADP + DTTP  (cytosol)
   Genes: ndk [WP_010190892_1]

36. Nucleoside triphosphate pyrophosphorylase (dttp), EC 3.6.1.19
   DTTP + H2O -> DTMP + H+ + Diphosphate  (cytosol)
   Genes: CAURI_RS04800 [WP_012714962_1]

37. Nucleoside-diphosphate kinase (ATP:dUDP), EC 2.7.4.6
   ATP + DUDP <-> ADP + DUTP  (cytosol)
   Genes: ndk [WP_010190892_1]

38. Nucleoside triphosphate pyrophosphorylase (dctp), EC 3.6.1.65
   DCTP + H2O -> DCMP + H+ + Diphosphate  (cytosol)
   Genes: CAURI_RS06060 [WP_010186853_1] or CAURI_RS04800 [WP_012714962_1]

39. Nucleoside triphosphate pyrophosphorylase (ctp), EC 3.6.1.8
   CTP + H2O -> CMP + H+ + Diphosphate  (cytosol)
   Genes: CAURI_RS06060 [WP_010186853_1] or CAURI_RS04800 [WP_012714962_1]

40. Deoxycytidine deaminase, EC 3.5.4.5
   Deoxycytidine + H+ + H2O -> Deoxyuridine + Ammonium  (cytosol)
   Genes: CAURI_RS09825 [WP_010190908_1]

41. Deoxyuridine kinase (ATP:Deoxyuridine), EC 2.7.1.21
   ATP + Deoxyuridine -> ADP + DUMP + H+  (cytosol)

42. GTP diphosphohydrolase, EC 3.6.1.5
   GTP + 2 H2O -> GMP + 2 H+ + 2 Phosphate  (cytosol)
   Genes: CAURI_RS07375 [WP_010190167_1]

43. Guanylate kinase (GMP:ATP), EC 2.7.4.8
   ATP + GMP <-> ADP + GDP  (cytosol)
   Genes: gmk [WP_010186800_1]

44. GTP amine hydrolysis (spontaneous)
   GTP + H+ + H2O -> Ammonium + XTP  (cytosol)
   Genes: none (spontaneous)

45. Nucleoside triphosphate pyrophosphorylase (xtp), EC 3.6.1.66
   H2O + XTP -> H+ + Diphosphate + Xanthosine 5'-phosphate  (cytosol)
   Genes: rdgB [WP_010191249_1]

46. Guanine phosphoribosyltransferase, EC 2.4.2.8
   Guanine + 5-Phospho-alpha-D-ribose 1-diphosphate -> GMP + Diphosphate  (cytosol)
   Genes: CAURI_RS00510 [WP_010188260_1]

47. Nucleoside-diphosphate kinase (ATP:GDP), EC 2.7.4.6
   ATP + GDP <-> ADP + GTP  (cytosol)
   Genes: ndk [WP_010190892_1]

48. Nucleoside-diphosphate kinase (ATP:UDP), EC 2.7.4.6
   ATP + UDP <-> ADP + UTP  (cytosol)
   Genes: ndk [WP_010190892_1]

49. Nucleoside triphosphate pyrophosphorylase (utp), EC 3.6.1.8
   H2O + UTP -> H+ + Diphosphate + UMP  (cytosol)
   Genes: CAURI_RS04800 [WP_012714962_1]

50. Nicotinate-nucleotide adenylyltransferase, EC 2.7.7.18
   ATP + H+ + Nicotinate D-ribonucleotide <-> Deamino-NAD+ + Diphosphate  (cytosol)
   Genes: nadD [WP_029159020_1]

51. 5'-nucleotidase (UMP), EC 3.1.3.5
   H2O + UMP -> Phosphate + Uridine  (periplasm)
   Genes: CAURI_RS07370 [WP_010190165_1]

52. Nucleoside-triphosphatase (GTP), EC 3.6.5.6
   GTP + H2O -> GDP + H+ + Phosphate  (cytosol)
   Genes: rsgA [WP_012714900_1]

53. Nucleoside triphosphate pyrophosphorylase (gtp), EC 3.6.1.8
   GTP + H2O -> GMP + H+ + Diphosphate  (cytosol)
   Genes: CAURI_RS06060 [WP_010186853_1] or CAURI_RS00845 [WP_010188366_1] or CAURI_RS04800 [WP_012714962_1]

54. Nucleoside triphosphate pyrophosphorylase (atp), EC 3.6.1.8
   ATP + H2O -> AMP + H+ + Diphosphate  (cytosol)
   Genes: CAURI_RS04800 [WP_012714962_1]

55. Nucleoside triphosphate tripolyhydrolase
   GTP + H2O -> Guanosine + Inorganic triphosphate  (cytosol)
   Genes: CAURI_RS09375 [WP_010190749_1]

56. Guanosine kinase, EC 2.7.1.73
   ATP + Guanosine -> ADP + GMP + H+  (cytosol)

57. Ribonucleoside-diphosphate reductase (ADP), EC 1.17.4.1
   ADP + Reduced thioredoxin -> DADP + H2O + Oxidized thioredoxin  (cytosol)
   Genes: trxA [WP_010188062_1]

58. Deoxyadenylate kinase, EC 2.7.4.3
   ATP + DAMP <-> ADP + DADP  (cytosol)
   Genes: CAURI_RS13170 [WP_010188047_1]

59. Nucleoside-diphosphate kinase (ATP:dADP), EC 2.7.4.6
   ATP + DADP <-> ADP + DATP  (cytosol)
   Genes: ndk [WP_010190892_1]

60. Nucleoside triphosphate pyrophosphorylase (datp), EC 3.6.1.19
   DATP + H2O -> DAMP + H+ + Diphosphate  (cytosol)
   Genes: CAURI_RS04800 [WP_012714962_1]

61. Ribonucleoside-diphosphate reductase (GDP), EC 1.17.4.1
   GDP + Reduced thioredoxin -> DGDP + H2O + Oxidized thioredoxin  (cytosol)
   Genes: trxA [WP_010188062_1] or (nrdF [WP_010191273_1] and nrdE [WP_012715276_1])

62. Deoxyguanylate kinase (dGMP:ATP), EC 2.7.4.8
   ATP + DGMP <-> ADP + DGDP  (cytosol)
   Genes: gmk [WP_010186800_1]

63. Nucleoside-diphosphate kinase (ATP:dGDP), EC 2.7.4.6
   ATP + DGDP <-> ADP + DGTP  (cytosol)
   Genes: ndk [WP_010190892_1]

64. Nucleoside triphosphate pyrophosphorylase (dgtp), EC 3.6.1.19
   DGTP + H2O -> DGMP + H+ + Diphosphate  (cytosol)
   Genes: CAURI_RS06060 [WP_010186853_1] or CAURI_RS00845 [WP_010188366_1] or CAURI_RS04800 [WP_012714962_1]

65. Nucleoside triphosphate tripolyhydrolase, EC 3.1.5.1
   DGTP + H2O -> Deoxyguanosine + Inorganic triphosphate  (cytosol)
   Genes: CAURI_RS09375 [WP_010190749_1]

66. Ribonucleoside-diphosphate reductase (UDP), EC 1.17.4.1
   Reduced thioredoxin + UDP -> DUDP + H2O + Oxidized thioredoxin  (cytosol)
   Genes: trxA [WP_010188062_1]

67. Thymidine phosphorylase, EC 2.4.2.4
   Phosphate + Thymidine <-> 2-Deoxy-D-ribose 1-phosphate + Thymine  (cytosol)
   Genes: CAURI_RS09820 [WP_010190907_1]

68. Xanthine dehydrogenase, EC 1.17.1.4
   H2O + NAD+ + Xanthine -> H+ + NADH + Urate  (cytosol)

69. Xanthine phosphoribosyltransferase, EC 2.4.2.8
   5-Phospho-alpha-D-ribose 1-diphosphate + Xanthine -> Diphosphate + Xanthosine 5'-phosphate  (cytosol)
   Genes: CAURI_RS00510 [WP_010188260_1]